Path2Models BMID000000142129: Purine metabolism
Organism: Streptococcus suis ST1
77 reactions and 51 genes.
The model assigns no subsystems; reactions are grouped by the KEGG pathway of their KEGG reaction, so a group may be only a fragment of its pathway. Arrows are two-way because the pipeline did not curate directions.

1. ATP:pyruvate 2-O-phosphotransferase, EC 2.7.1.40
   pyruvate + ATP <=> H(+) + ADP + phosphoenolpyruvate  (intracellular)
   Genes: SSUST1_1271 or SSUST1_0997
   KEGG R00200

2. GTP:pyruvate 2-O-phosphotransferase, EC 2.7.1.40
   H(+) + pyruvate + GTP <=> H(+) + GDP(2-) + phosphoenolpyruvate  (intracellular)
   Genes: SSUST1_1271 or SSUST1_0997
   KEGG R00430

3. 2'-Deoxyguanosine 5'-diphosphate:oxidized-thioredoxin 2'-oxidoreductase, EC 1.17.4.1
   thioredoxin + GDP(2-) <=> thioredoxin disulfide + H2O + dGDP  (intracellular)
   Genes: SSUST1_0752 or SSUST1_0753
   KEGG R02019

4. ATP:dGMP phosphotransferase, EC 2.7.4.12, 2.7.4.8
   dGDP + ADP <=> ATP + dGMP(2-)  (intracellular)
   Genes: SSUST1_0422
   KEGG R02090

5. 2'-Deoxyguanosine 5'-monophosphate phosphohydrolase, EC 3.1.3.2, 3.1.3.31, 3.1.3.5, 3.1.3.6, 3.6.1.11
   H2O + dGMP(2-) <=> 2'-deoxyguanosine + phosphate  (intracellular)
   Genes: SSUST1_1419
   KEGG R01968

6. Deoxyguanosine:orthophosphate ribosyltransferase, EC 2.4.2.1, 2.4.2.4
   guanine + 2-deoxy-alpha-D-ribose 1-phosphate(2-) <=> 2'-deoxyguanosine + phosphate  (intracellular)
   Genes: SSUST1_1296 or SSUST1_1297
   KEGG R01969

7. ATP:deoxyguanosine 5'-phosphotransferase, EC 2.7.1.113, 2.7.1.74
   H(+) + dGMP(2-) + ADP <=> ATP + 2'-deoxyguanosine  (intracellular)
   Genes: SSUST1_1419
   KEGG R01967

8. 2'-Deoxyguanosine 5'-triphosphate diphosphohydrolase, EC 3.5.4.25, 3.6.1.-, 3.6.1.19, 3.6.1.23, 3.6.1.55, 3.6.1.56
   H2O + dGTP(3-) <=> H(+) + diphosphate(3-) + dGMP(2-)  (intracellular)
   Genes: SSUST1_1594
   KEGG R01855

9. 5-phosphoribosylamine:diphosphate phospho-alpha-D-ribosyltransferase (glutamate-amidating), EC 2.4.2.14
   H2O + L-glutamine zwitterion + 5-phosphoribosyl diphosphate <=> diphosphate(3-) + 5-phosphonato-D-ribosylaminium(1-) + L-glutamate  (intracellular)
   Genes: SSUST1_0033
   KEGG R01072

10. Xanthosine-5'-phosphate:L-glutamine amido-ligase (AMP-forming), EC 6.3.4.1, 6.3.5.2
   H2O + 5'-xanthylate(2-) + ATP + L-glutamine zwitterion <=> 2 H(+) + diphosphate(3-) + GMP(3-) + AMP + L-glutamate  (intracellular)
   Genes: SSUST1_0977
   KEGG R01231

11. 5'-Phosphoribosylformylglycinamide:L-glutamine amido-ligase (ADP-forming), EC 6.3.5.3
   H2O + ATP + L-glutamine zwitterion + N(2)-formyl-N(1)-(5-phospho-D-ribosyl)glycinamide(2-) <=> H(+) + 2-(Formamido)-N1-(5-prime-phosphoribosyl)acetamidine + ADP + L-glutamate + phosphate  (intracellular)
   Genes: SSUST1_0032
   KEGG R04463

12. 2-(Formamido)-N1-(5-phosphoribosyl)acetamidine cyclo-ligase (ADP-forming), EC 6.3.3.1
   H(+) + ATP + 2-(Formamido)-N1-(5-prime-phosphoribosyl)acetamidine <=> H(+) + 5-amino-1-(5-phosphonato-D-ribosyl)imidazol-3-ium + ADP + phosphate  (intracellular)
   Genes: SSUST1_0035
   KEGG R04208

13. 5-amino-1-(5-phospho-D-ribosyl)imidazole:carbon-dioxide ligase (ADP-forming), EC 6.3.4.18
   2 H(+) + 5-carboxylatoamino-1-(5-O-phosphonato-D-ribosyl)imidazole(3-) + ADP + phosphate <=> ATP + 5-amino-1-(5-phosphonato-D-ribosyl)imidazol-3-ium + bicarbonate  (intracellular)
   Genes: SSUST1_0042
   KEGG R07404

14. inosine-5'-phosphate:NADP+ oxidoreductase (aminating), EC 1.6.6.8, 1.7.1.7
   2 H(+) + GMP(3-) + NADPH <=> IMP(2-) + NH4(+) + NADP(+)  (intracellular)
   Genes: SSUST1_1020
   KEGG R01134

15. IMP:L-aspartate ligase (GDP-forming), EC 6.3.4.4
   H(+) + IMP(2-) + L-aspartate(1-) + GTP <=> 2 H(+) + GDP(2-) + N(6)-(1,2-dicarboxylatoethyl)-AMP(4-) + phosphate  (intracellular)
   Genes: SSUST1_1861
   KEGG R01135

16. N6-(1,2-dicarboxyethyl)AMP AMP-lyase (fumarate-forming), EC 4.3.2.2
   AMP + fumarate(2-) <=> N(6)-(1,2-dicarboxylatoethyl)-AMP(4-)  (intracellular)
   Genes: SSUST1_0044
   KEGG R01083

17. ATP:GMP phosphotransferase, EC 2.7.4.8
   H(+) + GMP(3-) + ATP <=> GDP(2-) + ADP  (intracellular)
   Genes: SSUST1_0422
   KEGG R00332

18. polyribonucleotide:phosphate guanylyltransferase, EC 2.7.7.8
   A 3'-phosphopolynucleotide + phosphate <=> GDP(2-) + A 3'-phosphopolynucleotide  (intracellular)
   Genes: SSUST1_1819
   KEGG R00439

19. polyribonucleotide:phosphate adenylyltransferase, EC 2.7.7.8
   A 3'-phosphopolynucleotide + phosphate <=> A 3'-phosphopolynucleotide + ADP  (intracellular)
   Genes: SSUST1_1819
   KEGG R00437

20. ATP:polynucleotide adenylyltransferase, EC 2.7.7.19, 2.7.7.48, 2.7.7.6
   ATP + A 3'-phosphopolynucleotide <=> diphosphate(3-) + A 3'-phosphopolynucleotide  (intracellular)
   Genes: SSUST1_0108 or SSUST1_0134 or SSUST1_0135 or SSUST1_0341 or SSUST1_0423
   KEGG R00435

21. GTP:RNA guanylyltransferase (DNA-directed), EC 2.7.7.48, 2.7.7.6
   A 3'-phosphopolynucleotide + GTP <=> diphosphate(3-) + A 3'-phosphopolynucleotide  (intracellular)
   Genes: SSUST1_0108 or SSUST1_0134 or SSUST1_0135 or SSUST1_0341 or SSUST1_0423
   KEGG R00441

22. Deoxyadenosine 5'-triphosphate:DNA deoxynucleotidyltransferase (DNA-directed), EC 2.7.7.7
   diphosphate(3-) + DNA <=> dATP + DNA  (intracellular)
   Genes: SSUST1_0002 or SSUST1_0581 or SSUST1_1148 or SSUST1_1273 or SSUST1_1421 or SSUST1_1507 or SSUST1_1849
   KEGG R00375

23. 2'-Deoxyadenosine 5'-triphosphate:oxydized-thioredoxin 2'-oxidoreductase, EC 1.17.4.2
   thioredoxin + ATP <=> thioredoxin disulfide + H2O + dATP  (intracellular)
   Genes: SSUST1_2007
   KEGG R02014

24. ATP:dADP phosphotransferase, EC 2.7.4.6
   ATP + dADP <=> dATP + ADP  (intracellular)
   Genes: SSUST1_0997 or SSUST1_1271
   KEGG R01137

25. dATP:pyruvate 2-O-phosphotransferase, EC 2.7.1.40
   pyruvate + dATP <=> H(+) + dADP + phosphoenolpyruvate  (intracellular)
   Genes: SSUST1_1271 or SSUST1_0997
   KEGG R01138

26. 2'-Deoxyadenosine 5'-diphosphate:oxidized-thioredoxin 2'-oxidoreductase, EC 1.17.4.1
   thioredoxin + ADP <=> thioredoxin disulfide + H2O + dADP  (intracellular)
   Genes: SSUST1_0752 or SSUST1_0753
   KEGG R02017

27. ATP:dAMP phosphotransferase, EC 2.7.4.11, 2.7.4.3
   dADP + ADP <=> ATP + dAMP  (intracellular)
   Genes: SSUST1_0104
   KEGG R01547

28. 2'-Deoxyadenosine 5'-monophosphate phosphohydrolase, EC 3.1.3.5
   H2O + dAMP <=> 2'-deoxyadenosine + phosphate  (intracellular)
   Genes: SSUST1_1419
   KEGG R02088

29. Deoxyadenosine aminohydrolase, EC 3.5.4.17, 3.5.4.4
   H(+) + H2O + 2'-deoxyadenosine <=> NH4(+) + 2'-deoxyinosine  (intracellular)
   Genes: SSUST1_1277
   KEGG R02556

30. Deoxyinosine:orthophosphate ribosyltransferase, EC 2.4.2.1, 2.4.2.4
   hypoxanthine + 2-deoxy-alpha-D-ribose 1-phosphate(2-) <=> phosphate + 2'-deoxyinosine  (intracellular)
   Genes: SSUST1_1296 or SSUST1_1297
   KEGG R02748

31. Adenosine aminohydrolase, EC 3.5.4.4
   H(+) + H2O + adenosine <=> NH4(+) + inosine  (intracellular)
   Genes: SSUST1_1277
   KEGG R01560

32. Inosine 5'-monophosphate phosphohydrolase, EC 3.1.3.1, 3.1.3.31, 3.1.3.5
   inosine + phosphate <=> IMP(2-) + H2O  (intracellular)
   Genes: SSUST1_1419
   KEGG R01126

33. IMP:NAD+ oxidoreductase, EC 1.1.1.205
   H(+) + NADH(2-) + 5'-xanthylate(2-) <=> IMP(2-) + H2O + NAD(+)  (intracellular)
   Genes: SSUST1_2072
   KEGG R01130

34. IMP:diphosphate phospho-D-ribosyltransferase, EC 2.4.2.8
   hypoxanthine + 5-phosphoribosyl diphosphate <=> diphosphate(3-) + IMP(2-)  (intracellular)
   Genes: SSUST1_0015
   KEGG R01132

35. Inosine 5'-triphosphate pyrophosphohydrolase, EC 3.6.1.-, 3.6.1.19, 3.6.1.8
   H2O + ITP(3-) <=> H(+) + diphosphate(3-) + IMP(2-)  (intracellular)
   Genes: SSUST1_1594
   KEGG R00720

36. IMP 1,2-hydrolase (decyclizing), EC 2.1.2.3, 3.5.4.10
   IMP(2-) + H2O <=> 5-formamido-1-(5-phospho-D-ribosyl)imidazole-4-carboxamide(2-)  (intracellular)
   Genes: SSUST1_0037
   KEGG R01127

37. 10-Formyltetrahydrofolate:5'-phosphoribosyl-5-amino-4-imidazolecarboxamide formyltransferase, EC 2.1.2.3
   10-formyltetrahydrofolate(2-) + 5-amino-1-(5-phospho-D-ribosyl)imidazole-4-carboxamide(2-) <=> 5-formamido-1-(5-phospho-D-ribosyl)imidazole-4-carboxamide(2-) + (6S)-5,6,7,8-tetrahydrofolate  (intracellular)
   Genes: SSUST1_0037 or SSUST1_0036 or SSUST1_1126
   KEGG R04560

38. 5-formaminoimidazole-4-carboxamide-1-beta-D-ribofuranosyl 5'-monophosphate synthetase, EC 6.3.4.-
   ATP + 5-amino-1-(5-phospho-D-ribosyl)imidazole-4-carboxamide(2-) + formate <=> 5-formamido-1-(5-phospho-D-ribosyl)imidazole-4-carboxamide(2-) + ADP + phosphate  (intracellular)
   Genes: SSUST1_0037
   KEGG R06975

39. 10-Formyltetrahydrofolate:5'-phosphoribosylglycinamide formyltransferase, EC 2.1.2.2
   H(+) + N(2)-formyl-N(1)-(5-phospho-D-ribosyl)glycinamide(2-) + (6S)-5,6,7,8-tetrahydrofolate <=> 10-formyltetrahydrofolate(2-) + N(1)-(5-phospho-D-ribosyl)glycinamide(1-)  (intracellular)
   Genes: SSUST1_0036 or SSUST1_0037 or SSUST1_1126
   KEGG R04325

40. 5-Phospho-D-ribosylamine:glycine ligase (ADP-forming), EC 6.3.4.13
   H(+) + N(1)-(5-phospho-D-ribosyl)glycinamide(1-) + ADP + phosphate <=> glycine + ATP + 5-phosphonato-D-ribosylaminium(1-)  (intracellular)
   Genes: SSUST1_0039
   KEGG R04144

41. 5'-Inosinate phosphoribohydrolase, EC 3.2.2.12
   hypoxanthine + D-ribose 5-phosphate <=> IMP(2-) + H2O  (intracellular)
   Genes: SSUST1_0015
   KEGG R01128

42. AMP:diphosphate phospho-D-ribosyltransferase, EC 2.4.2.7, 2.4.2.8
   adenine + 5-phosphoribosyl diphosphate <=> diphosphate(3-) + AMP  (intracellular)
   Genes: SSUST1_0655
   KEGG R00190

43. Xanthosine-5'-phosphate:ammonia ligase (AMP-forming), EC 6.3.4.1, 6.3.5.2
   2 H(+) + diphosphate(3-) + GMP(3-) + AMP <=> NH4(+) + 5'-xanthylate(2-) + ATP  (intracellular)
   Genes: SSUST1_0977
   KEGG R01230

44. ATP:carbamate phosphotransferase, EC 2.7.2.2
   2 H(+) + carbamoyl phosphate(2-) + ADP <=> CO(2) + NH4(+) + ATP  (intracellular)
   Genes: SSUST1_1184
   KEGG R00150

45. XMP:pyrophosphate phosphoribosyltransferase, EC 2.4.2.22, 2.4.2.8
   9H-xanthine + 5-phosphoribosyl diphosphate <=> diphosphate(3-) + 5'-xanthylate(2-)  (intracellular)
   Genes: SSUST1_0015 or SSUST1_1833
   KEGG R02142

46. GMP:diphosphate 5-phospho-alpha-D-ribosyltransferase, EC 2.4.2.22, 2.4.2.7, 2.4.2.8
   guanine + 5-phosphoribosyl diphosphate <=> diphosphate(3-) + GMP(3-)  (intracellular)
   Genes: SSUST1_0015 or SSUST1_1833 or SSUST1_0655
   KEGG R01229

47. Guanosine 5'-monophosphate phosphohydrolase, EC 3.1.3.1, 3.1.3.2, 3.1.3.25, 3.1.3.31, 3.1.3.5, 3.1.3.6, 3.6.1.11
   guanosine + phosphate <=> GMP(3-) + H2O  (intracellular)
   Genes: SSUST1_1419
   KEGG R01227

48. GTP diphosphohydrolase (diphosphate-forming), EC 3.5.4.25, 3.6.1.19, 3.6.1.55, 3.6.1.8, 3.6.1.9
   H2O + GTP <=> H(+) + diphosphate(3-) + GMP(3-)  (intracellular)
   Genes: SSUST1_1594
   KEGG R00426

49. Deoxyguanosine 5'-triphosphate:DNA deoxynucleotidyltransferase (DNA-directed), EC 2.7.7.7
   diphosphate(3-) + DNA <=> dGTP(3-) + DNA  (intracellular)
   Genes: SSUST1_0002 or SSUST1_0581 or SSUST1_1148 or SSUST1_1273 or SSUST1_1421 or SSUST1_1507 or SSUST1_1849
   KEGG R00376

50. ATP:dGDP phosphotransferase, EC 2.7.4.6
   H(+) + ATP + dGDP <=> dGTP(3-) + ADP  (intracellular)
   Genes: SSUST1_0997 or SSUST1_1271
   KEGG R01857

51. 2'-Deoxyguanosine 5'-triphosphate:oxydized-thioredoxin 2'-oxidoreductase, EC 1.17.4.2
   thioredoxin + GTP <=> thioredoxin disulfide + H2O + dGTP(3-)  (intracellular)
   Genes: SSUST1_2007
   KEGG R02020

52. dGTP:pyruvate 2-O-phosphotransferase, EC 2.7.1.40
   pyruvate + dGTP(3-) <=> H(+) + dGDP + phosphoenolpyruvate  (intracellular)
   Genes: SSUST1_1271 or SSUST1_0997
   KEGG R01858

53. XTP pyrophosphohydrolase, EC 3.6.1.-, 3.6.1.19
   H(+) + diphosphate(3-) + 5'-xanthylate(2-) <=> XTP(3-) + H2O  (intracellular)
   Genes: SSUST1_1594
   KEGG R02720

54. 2'-Deoxyinosine-5'-triphosphate pyrophosphohydrolase, EC 3.6.1.-, 3.6.1.19
   dITP + H2O <=> H(+) + diphosphate(3-) + dIMP  (intracellular)
   Genes: SSUST1_1594
   KEGG R03531

55. 1-(5'-Phosphoribosyl)-5-amino-4-imidazolecarboxamide:pyrophosphate phosphoribosyltransferase, EC 2.4.2.7
   5-phosphoribosyl diphosphate + 5-amino-4-imidazolecarboxyamide <=> diphosphate(3-) + 5-amino-1-(5-phospho-D-ribosyl)imidazole-4-carboxamide(2-)  (intracellular)
   Genes: SSUST1_0655
   KEGG R04378

56. 1-(5'-Phosphoribosyl)-5-amino-4-(N-succinocarboxamide)-imidazole AMP-lyase, EC 4.3.2.2
   (2S)-2-[5-amino-1-(5-O-phosphonato-beta-D-ribosyl)imidazole-4-carboxamido]succinate <=> 5-amino-1-(5-phospho-D-ribosyl)imidazole-4-carboxamide(2-) + fumarate(2-)  (intracellular)
   Genes: SSUST1_0044
   KEGG R04559

57. Xanthosine 5'-phosphate phosphohydrolase, EC 3.1.3.5
   H2O + 5'-xanthylate(2-) <=> xanthosine + phosphate  (intracellular)
   Genes: SSUST1_1419
   KEGG R02719

58. Xanthosine:orthophosphate ribosyltransferase, EC 2.4.2.-, 2.4.2.1
   9H-xanthine + alpha-D-ribose 1-phosphate(2-) <=> xanthosine + phosphate  (intracellular)
   Genes: SSUST1_1296 or SSUST1_1297
   KEGG R02297

59. inosine:phosphate alpha-D-ribosyltransferase, EC 2.4.2.1, 2.4.2.15, 2.4.2.44
   hypoxanthine + alpha-D-ribose 1-phosphate(2-) <=> inosine + phosphate  (intracellular)
   Genes: SSUST1_1296 or SSUST1_1297
   KEGG R01863

60. Deoxyadenosine:orthophosphate ribosyltransferase, EC 2.4.2.1, 2.4.2.4
   adenine + 2-deoxy-alpha-D-ribose 1-phosphate(2-) <=> 2'-deoxyadenosine + phosphate  (intracellular)
   Genes: SSUST1_1296 or SSUST1_1297
   KEGG R02557

61. ATP:deoxyadenosine 5'-phosphotransferase, EC 2.7.1.74, 2.7.1.76
   H(+) + dAMP + ADP <=> ATP + 2'-deoxyadenosine  (intracellular)
   Genes: SSUST1_1419
   KEGG R02089

62. ATP:GDP phosphotransferase, EC 2.7.4.6, 2.7.4.8
   H(+) + GTP + ADP <=> ATP + GDP(2-)  (intracellular)
   Genes: SSUST1_0997 or SSUST1_1271
   KEGG R00330

63. ATP:D-ribose-5-phosphate diphosphotransferase, EC 2.7.6.1
   H(+) + AMP + 5-phosphoribosyl diphosphate <=> ATP + D-ribose 5-phosphate  (intracellular)
   Genes: SSUST1_0024 or SSUST1_0879
   KEGG R01049

64. D-Ribose 1,5-phosphomutase, EC 5.4.2.2, 5.4.2.7
   alpha-D-ribose 1-phosphate(2-) <=> D-ribose 5-phosphate  (intracellular)
   Genes: SSUST1_1299 or SSUST1_1130
   KEGG R01057

65. ADP-ribose ribophosphohydrolase, EC 3.6.1.-, 3.6.1.13, 3.6.1.21, 3.6.1.53
   H2O + ADP-D-ribose <=> 2 H(+) + AMP + D-ribose 5-phosphate  (intracellular)
   Genes: SSUST1_1459
   KEGG R01054

66. 1-(5-Phosphoribosyl)-5-amino-4-carboxyimidazole:L-aspartate ligase (ADP-forming), EC 6.3.2.6
   H(+) + (2S)-2-[5-amino-1-(5-O-phosphonato-beta-D-ribosyl)imidazole-4-carboxamido]succinate + ADP + phosphate <=> ATP + L-aspartate(1-) + 5-amino-1-(5-phosphonato-D-ribosyl)imidazole-4-carboxylate  (intracellular)
   Genes: SSUST1_0031
   KEGG R04591

67. 5-carboxyamino-1-(5-phospho-D-ribosyl)imidazole carboxymutase, EC 5.4.99.18
   5-amino-1-(5-phosphonato-D-ribosyl)imidazole-4-carboxylate <=> 5-carboxylatoamino-1-(5-O-phosphonato-D-ribosyl)imidazole(3-)  (intracellular)
   Genes: SSUST1_0041
   KEGG R07405

68. ATP:ADP phosphatransferase, EC 2.4.2.12, 2.7.4.6, 3.6.4.10
   ATP + ADP <=> ATP + ADP  (intracellular)
   Genes: SSUST1_0997 or SSUST1_1271
   KEGG R00124

69. ATP:AMP phosphotransferase, EC 2.7.4.3
   AMP + ATP <=> 2 ADP  (intracellular)
   Genes: SSUST1_0104
   KEGG R00127

70. ATP:IDP phosphotransferase, EC 2.7.4.6
   H(+) + ATP + IDP <=> ITP(3-) + ADP  (intracellular)
   Genes: SSUST1_0997
   KEGG R00722

71. ATP:GTP 3'-diphosphotransferase, EC 2.7.6.5
   H(+) + AMP + guanosine 3'-diphosphate 5'-triphosphate <=> ATP + GTP  (intracellular)
   Genes: SSUST1_0881 or SSUST1_1991
   KEGG R00429

72. ATP:dIDP phosphotransferase, EC 2.7.4.6
   dIDP + ATP <=> dITP + ADP  (intracellular)
   Genes: SSUST1_0997
   KEGG R03530

73. ATP:adenosine 5'-phosphotransferase, EC 2.7.1.20, 2.7.1.74
   H(+) + AMP + ADP <=> adenosine + ATP  (intracellular)
   Genes: SSUST1_1419
   KEGG R00185

74. Adenosine 5'-monophosphate phosphohydrolase, EC 3.1.3.1, 3.1.3.2, 3.1.3.31, 3.1.3.5, 3.1.3.6, 3.6.1.11, 3.6.1.5, 3.6.1.9
   adenosine + phosphate <=> AMP + H2O  (intracellular)
   Genes: SSUST1_1419
   KEGG R00183

75. Adenosine:phosphate alpha-D-ribosyltransferase, EC 2.4.2.1, 2.4.2.28
   adenosine + phosphate <=> adenine + alpha-D-ribose 1-phosphate(2-)  (intracellular)
   Genes: SSUST1_1296 or SSUST1_1297
   KEGG R01561

76. Adenosine ribohydrolase, EC 3.2.2.1, 3.2.2.7, 3.2.2.8
   H2O + adenosine <=> adenine + beta-D-ribose  (intracellular)
   Genes: SSUST1_1296 or SSUST1_1297
   KEGG R01245

77. guanosine:phosphate alpha-D-ribosyltransferase, EC 2.4.2.1, 2.4.2.15
   guanine + alpha-D-ribose 1-phosphate(2-) <=> guanosine + phosphate  (intracellular)
   Genes: SSUST1_1296 or SSUST1_1297
   KEGG R02147